Purine synthesis in Enterococcus faecalis B2802
Subsystem of AGORA2 Enterococcus faecalis B2802, a genome-scale metabolic model of Enterococcus faecalis B2802, version 2.01. It holds 11 reactions and 12 genes.

1. adenylsuccinate lyase, EC 4.3.2.2
   N6-(1,2-Dicarboxyethyl)-AMP <-> AMP + Fumarate  (cytosol)
   Genes: SOM_RS14450
   Rhea 16856; KEGG R01083; MetaNetX MNXR95493

2. adenylosuccinate lyase, EC 4.3.2.2
   (S)-2-[5-Amino-1-(5-phospho-D-ribosyl)imidazole-4-carboxamido]succinate <-> 5-Amino-1-(5-Phospho-D-ribosyl)imidazole-4-carboxamide + Fumarate  (cytosol)
   Genes: SOM_RS14450
   MetaNetX MNXR95494

3. Phosphoribosylaminoimidazolecarboxamide Formyltransferase, EC 2.1.2.3
   10-Formyltetrahydrofolate + 5-Amino-1-(5-Phospho-D-ribosyl)imidazole-4-carboxamide <-> 5-Formamido-1-(5-phospho-D-ribosyl)imidazole-4-carboxamide + 5,6,7,8-Tetrahydrofolate  (cytosol)
   Genes: 1157390.3.1798_12.peg
   Rhea 22195; KEGG R04560; MetaNetX MNXR95639

4. IMP Cyclohydrolase, EC 2.1.2.3, 3.5.4.10
   H2O + IMP <-> 5-Formamido-1-(5-phospho-D-ribosyl)imidazole-4-carboxamide  (cytosol)
   Genes: 1157390.3.1798_12.peg
   Rhea 18448; KEGG R01127; MetaNetX MNXR100783

5. Glutamine Phosphoribosyldiphosphate Amidotransferase, EC 2.4.2.14
   L-glutamine + H2O + 5-Phospho-alpha-D-ribose 1-diphosphate -> L-glutamate + Diphosphate + 5-Phospho-beta-D-ribosylamine  (cytosol)
   Genes: 1157390.3.1801.peg
   Rhea 14908; KEGG R01072; MetaNetX MNXR100287

6. phosphoribosylglycinamide synthetase, EC 6.3.4.13
   ATP + Glycine + 5-Phospho-beta-D-ribosylamine -> ADP + N1-(5-Phospho-D-ribosyl)glycinamide + H+ + phosphate  (cytosol)
   Genes: 1157390.3.1797.peg
   MetaNetX MNXR69784

7. phosphoribosylglycinamide formyltransferase, irreversible, EC 2.1.2.2
   10-Formyltetrahydrofolate + N1-(5-Phospho-D-ribosyl)glycinamide -> N2-Formyl-N1-(5-phospho-D-ribosyl)glycinamide + H+ + 5,6,7,8-Tetrahydrofolate  (cytosol)
   Genes: 1157390.3.1799_3.peg
   MetaNetX MNXR2551

8. Phosphoribosylformylglycinamidine Synthase, EC 6.3.5.3
   ATP + N2-Formyl-N1-(5-phospho-D-ribosyl)glycinamide + L-glutamine + H2O -> ADP + 2-(Formamido)-N1-(5-phospho-D-ribosyl)acetamidine + L-glutamate + H+ + phosphate  (cytosol)
   Genes: 1157390.3.1802_5.peg or 1157390.3.1803_6.peg or 1157390.3.1804_7.peg
   MetaNetX MNXR103165

9. phosphoribosylaminoimidazole synthase, EC 6.3.3.1
   ATP + 2-(Formamido)-N1-(5-phospho-D-ribosyl)acetamidine -> ADP + 5-amino-1-(5-phospho-D-ribosyl)imidazole + 2 H+ + phosphate  (cytosol)
   Genes: 1157390.3.1800_8.peg
   MetaNetX MNXR103157

10. Phosphoribosylaminoimidazole carboxylase, EC 4.1.1.21
   5-amino-1-(5-phospho-D-ribosyl)imidazole + ATP + Bicarbonate -> 5-amino-1-(5-phospho-D-ribosyl)imidazole-4-carboxylate + ADP + H+ + phosphate  (cytosol)
   Genes: 1157390.3.1806_9.peg or 1157390.3.2295_15.peg
   MetaNetX MNXR79878

11. phosphoribosylaminoimidazolesuccinocarboxamide synthase, EC 6.3.2.6
   5-amino-1-(5-phospho-D-ribosyl)imidazole-4-carboxylate + L-aspartate + ATP -> (S)-2-[5-Amino-1-(5-phospho-D-ribosyl)imidazole-4-carboxamido]succinate + ADP + H+ + phosphate  (cytosol)
   Genes: 1157390.3.1805_10.peg
   MetaNetX MNXR103158